Valine, leucine, and isoleucine metabolism in Bacillus testis SIT10
Subsystem of EMBL GEMs Bacillus testis SIT10, a genome-scale metabolic model of Bacillus testis SIT10. It holds 19 reactions and 14 genes.
The model file names no subsystems; reactions are grouped by the subsystem or pathway that their identifiers have in BiGG, VMH, KEGG or MetaCyc, so a group may be only a fragment of its pathway.

reaction | equation | compartment | EC | gene rule | PMID
3-hydroxyisobutyryl-CoA hydrolase | H2O + (S)-3-Hydroxyisobutyryl-CoA => CoA + H+ + 3-Hydroxy-2-methylpropanoate | cytosol | 3.1.2.4 | - | -
Acetolactate synthase | H+ + 2 Pyruvate => (S)-2-Acetolactate + CO2 | cytosol | 2.2.1.6 | WP_050615965.1 and WP_050615966.1 | -
Ketol-acid reductoisomerase (2,3-dihydroxy-3-methylbutanoate) | (R)-2,3-Dihydroxy-3-methylbutanoate + NADP+ <=> (S)-2-Acetolactate + H+ + NADPH | cytosol | 1.1.1.86 | WP_050615964.1 | -
Acyl CoA dehydrogenase  isobutyryl CoA | O2 + 2 Isobutyryl-CoA => 2 H2O + 2 2-Methylprop-2-enoyl-CoA | cytosol | 1.3.99.2 | WP_050614916.1 or WP_050615089.1 or WP_050616296.1 | -
Dihydroxy-acid dehydratase (2,3-dihydroxy-3-methylbutanoate) | (R)-2,3-Dihydroxy-3-methylbutanoate => 3-Methyl-2-oxobutanoate + H2O | cytosol | 4.2.1.9 | WP_082195449.1 | -
2-isopropylmalate synthase | 3-Methyl-2-oxobutanoate + Acetyl-CoA + H2O => 3-Carboxy-3-hydroxy-4-methylpentanoate + CoA + H+ | cytosol | 2.3.3.13 | WP_050615963.1 | -
2-isopropylmalate hydratase | 2-Isopropylmaleate + H2O <=> 3-Carboxy-3-hydroxy-4-methylpentanoate | cytosol | 4.2.1.33 | WP_050615960.1 and WP_050615961.1 | -
Valine dehydrogenase | H2O + NAD+ + L-Valine <=> 3-Methyl-2-oxobutanoate + H+ + NADH + Ammonium | cytosol | 1.4.1.23, 1.4.1.9 | WP_050615700.1 | -
Valine transaminase | 2-Oxoglutarate + L-Valine <=> 3-Methyl-2-oxobutanoate + L-Glutamate | cytosol | 2.6.1.6 | WP_050615229.1 | -
Isoleucine transaminase | 2-Oxoglutarate + L-Isoleucine <=> (S)-3-Methyl-2-oxopentanoate + L-Glutamate | cytosol | 2.6.1.42 | WP_050615229.1 | -
Leucine transaminase | 2-Oxoglutarate + L-Leucine <=> 4-Methyl-2-oxopentanoate + L-Glutamate | cytosol | 2.6.1.67 | WP_050615229.1 | -
L leucine dehydrogenase | H2O + L-Leucine + NAD+ <=> 4-Methyl-2-oxopentanoate + H+ + NADH + Ammonium | cytosol | 1.4.1.9 | WP_050615700.1 | -
3-isopropylmalate dehydrogenase | 3-Carboxy-2-hydroxy-4-methylpentanoate + NAD+ => 3-Carboxy-4-methyl-2-oxopentanoate + H+ + NADH | cytosol | 1.1.1.85 | WP_050615962.1 | -
2-Oxo-4-methyl-3-carboxypentanoate decarboxylation | 3-Carboxy-4-methyl-2-oxopentanoate + H+ => 4-Methyl-2-oxopentanoate + CO2 | cytosol | 1.1.1.85 | none (spontaneous) | -
3-isopropylmalate dehydratase | 3-Carboxy-2-hydroxy-4-methylpentanoate <=> 2-Isopropylmaleate + H2O | cytosol | 4.2.1.33 | WP_050615960.1 and WP_050615961.1 | -
L-threonine deaminase | L-Threonine => 2-Oxobutanoate + Ammonium | cytosol | 4.3.1.19 | WP_050616757.1 | -
2-aceto-2-hydroxybutanoate synthase | 2-Oxobutanoate + H+ + Pyruvate => (S)-2-Aceto-2-hydroxybutanoate + CO2 | cytosol | 2.2.1.6 | WP_050615965.1 and WP_050615966.1 | -
Ketol-acid reductoisomerase (2-Acetolactate) | (S)-2-Aceto-2-hydroxybutanoate + H+ + NADPH <=> (R)-2,3-Dihydroxy-3-methylpentanoate + NADP+ | cytosol | 1.1.1.86 | WP_050615964.1 | -
Dihydroxy-acid dehydratase (2,3-dihydroxy-3-methylpentanoate) | (R)-2,3-Dihydroxy-3-methylpentanoate => (S)-3-Methyl-2-oxopentanoate + H2O | cytosol | 4.2.1.9 | WP_082195449.1 | -

Genes: WP_050615965.1, WP_050615966.1, WP_050614916.1, WP_050615089.1, WP_050616296.1, WP_082195449.1, WP_050615229.1, WP_050615962.1, WP_050615960.1, WP_050615961.1, WP_050615963.1, WP_050615964.1, WP_050615700.1, WP_050616757.1